One subsystem of allOutput (diCenzo-GC/S_meliloti_pSymA_swapping), a genome-scale metabolic model of an organism or community that the file does not name: 20 reactions and 33 genes.
The model file names no subsystems; reactions are grouped by the subsystem or pathway that their identifiers have in BiGG, VMH, KEGG or MetaCyc, so a group may be only a fragment of its pathway.

1. 2-Deoxy-D-ribose 1-phosphate 1,5-phosphomutase, EC 5.4.2.7
   deoxyribose-1-phosphate <=> deoxyribose-5-phosphate  (cytosol)
   Genes: smc04119

2. Deoxyribokinase, EC 2.7.1.15
   ADP + deoxyribose-5-phosphate <=> ATP + Thyminose  (cytosol)
   Genes: smc04124

3. 2-Deoxy-D-ribose-5-phosphate acetaldehyde-lyase, EC 4.1.2.4
   deoxyribose-5-phosphate <=> Acetaldehyde + Glyceraldehyde3-phosphate  (cytosol)
   Genes: smc02333 or smb21300

4. Sedoheptulose-7-phosphate:D-glyceraldehyde-3-phosphate, EC 2.2.1.1
   Glyceraldehyde3-phosphate + Sedoheptulose7-phosphate <=> D-Xylulose5-phosphate + ribose-5-phosphate  (cytosol)
   Genes: (smc03978 or smb20200 or smc02342) or smc00269 or smc00270

5. ATP:D-ribose 5-phosphotransferase, EC 2.7.1.15
   ATP + D-Ribose <=> ADP + ribose-5-phosphate  (cytosol)
   Genes: smc01103

6. ATP:D-ribose-5-phosphate pyrophosphotransferase, EC 2.7.6.1
   ATP + ribose-5-phosphate <=> AMP + PRPP  (cytosol)
   Genes: smc02686

7. D-Ribose-5-phosphate ketol-isomerase, EC 5.3.1.6
   ribose-5-phosphate <=> D-Ribulose5-phosphate  (cytosol)
   Genes: (smc01613 or smb20371) or smc00152

8. D-Ribulose-5-phosphate 3-epimerase, EC 5.1.3.1
   D-Ribulose5-phosphate <=> D-Xylulose5-phosphate  (cytosol)
   Genes: smc00511 or smb20195

9. D-Xylulose 5-phosphate D-glyceraldehyde-3-phosphate-lyase, EC 4.1.2.22, 4.1.2.9
   H+ + D-Xylulose5-phosphate + Phosphate => Acetylphosphate + H2O + Glyceraldehyde3-phosphate  (cytosol)
   Genes: sma1084 or smc04146

10. Sedoheptulose-7-phosphate:D-glyceraldehyde-3-phosphate, EC 2.2.1.2
   Glyceraldehyde3-phosphate + Sedoheptulose7-phosphate <=> D-fructose-6-phosphate + D-Erythrose4-phosphate  (cytosol)
   Genes: smc02495

11. 2-dehydro-3-deoxy-D-gluconate-6-phosphate, EC 4.1.2.-, 4.1.2.14
   2-Keto-3-deoxy-6-phosphogluconate <=> Glyceraldehyde3-phosphate + Pyruvate  (cytosol)
   Genes: smc02043 or smc03153

12. D-Ribose 1,5-phosphomutase, EC 5.4.2.2, 5.4.2.7
   Ribose 1-phosphate <=> ribose-5-phosphate  (cytosol)
   Genes: smc04119

13. beta-D-Glucose-6-phosphate:NADP+ 1-oxoreductase, EC 1.1.1.49
   NADP + beta-D-Glucose 6-phosphate <=> H+ + NADPH + 6-phospho-D-glucono-1-5-lactone  (cytosol)
   Genes: smc03070

14. 6-Phospho-D-glucono-1,5-lactone lactonohydrolase, EC 3.1.1.31
   H2O + 6-phospho-D-glucono-1-5-lactone => H+ + 6-Phospho-D-gluconate  (cytosol)
   Genes: smc03069

15. 6-Phospho-D-gluconate hydro-lyase, EC 4.2.1.12
   6-Phospho-D-gluconate => H2O + 2-Keto-3-deoxy-6-phosphogluconate  (cytosol)
   Genes: smc03068 or sma0235

16. ATP:2-dehydro-3-deoxy-D-gluconate 6-phosphotransferase, EC 2.7.1.178, 2.7.1.45
   ATP + 2-keto-3-deoxygluconate <=> ADP + 2-Keto-3-deoxy-6-phosphogluconate  (cytosol)
   Genes: smc01531

17. 6-Phospho-D-gluconate:NADP+ 2-oxidoreductase (decarboxylating), EC 1.1.1.351, 1.1.1.44
   NADP + 6-Phospho-D-gluconate => CO2 + NADPH + D-Ribulose5-phosphate  (cytosol)
   Genes: smc04262

18. ATP:D-Gluconate 6-phosphotransferase, EC 2.7.1.12
   ATP + GLCN <=> ADP + 6-Phospho-D-gluconate  (cytosol)
   Genes: smb21119 or smb21355

19. D-Glucono-1,5-lactone lactonohydrolase, EC 3.1.1.17
   H2O + Gluconolactone => H+ + GLCN  (cytosol)
   Genes: sma0196 or smb20453

20. D-gluconate hydro-lyase, EC 4.2.1.140, 4.2.1.39
   GLCN => H2O + 2-keto-3-deoxygluconate  (cytosol)
   Genes: sma0064 or smb20510

Subsystem: Pentose phosphate pathway